Lactobacillus casei UW4 (Tjmoutinho/Lactobacillus): Pyruvate metabolism
Organism: Lacticaseibacillus casei UW4
11 reactions and 20 genes.
The model file names no subsystems; reactions are grouped by the subsystem or pathway that their identifiers have in BiGG, VMH, KEGG or MetaCyc, so a group may be only a fragment of its pathway.

reaction | equation | compartment | EC | gene rule | PMID
rxn00146_c: (R)-Lactate:ferricytochrome-c 2-oxidoreductase | 2 Cytochrome c3+ + D-Lactate <=> Pyruvate + 2 H+ + 2 Cytochrome c2+ | cytosol | 1.1.2.4 | 1051661_._4_._peg_._2415 or 1051661_._4_._peg_._2767 or 1051661_._4_._peg_._998 | -
rxn00152_c: Pyruvate:oxygen 2-oxidoreductase (phosphorylating) | O2 + Phosphate + Pyruvate + H+ => CO2 + H2O2 + Acetylphosphate | cytosol | 1.2.3.3 | 1051661_._4_._peg_._1759 or 1051661_._4_._peg_._984 | -
rxn00500_c: (R)-Lactate:NAD+ oxidoreductase | NAD + D-Lactate <=> NADH + Pyruvate + H+ | cytosol | 1.1.1.28 | (1051661_._4_._peg_._2415 or 1051661_._4_._peg_._2767 or 1051661_._4_._peg_._998) or (1051661_._4_._peg_._2415 or 1051661_._4_._peg_._2767 or 1051661_._4_._peg_._998) | -
rxn00145_c: (S)-Lactate:ferricytochrome-c 2-oxidoreductase | 2 Cytochrome c3+ + L-Lactate <=> Pyruvate + 2 H+ + 2 Cytochrome c2+ | cytosol | 1.1.2.3 | 1051661_._4_._peg_._1150 or 1051661_._4_._peg_._1641 or 1051661_._4_._peg_._582 or 1051661_._4_._peg_._7 | -
rxn00151_c: ATP:pyruvate,phosphate phosphotransferase | ATP + Phosphate + Pyruvate <=> PPi + AMP + Phosphoenolpyruvate + 2 H+ | cytosol | 2.7.9.1 | 1051661_._4_._peg_._1475 | -
rxn00157_c: Acetyl-CoA:formate C-acetyltransferase | Acetyl-CoA + Formate <=> CoA + Pyruvate | cytosol | 2.3.1.54 | 1051661_._4_._peg_._100 or 1051661_._4_._peg_._102 | -
rxn00162_c: oxaloacetate carboxy-lyase (pyruvate-forming) | Oxaloacetate + H+ => CO2 + Pyruvate | cytosol | 1.1.1.38, 1.1.1.40, 4.1.1.112 | 1051661_._4_._peg_._1807 or 1051661_._4_._peg_._1814 or 1051661_._4_._peg_._1213 | -
rxn01053_c: (S)-lactaldehyde:NAD+ oxidoreductase | H2O + NAD + L-Lactaldehyde <=> NADH + 2 H+ + L-Lactate | cytosol | 1.2.1.-, 1.2.1.21, 1.2.1.22 | 1051661_._4_._peg_._1508 | -
rxn00542_c: (S)-lactate acetaldehyde-lyase (formate-forming) | L-Lactate <=> Formate + Acetaldehyde | cytosol | 4.1.2.36 | 1051661_._4_._peg_._1699 or 1051661_._4_._peg_._2275 | -
rxn00159_c: (S)-malate:NAD+ oxidoreductase (decarboxylating) | NAD + L-Malate => NADH + CO2 + Pyruvate | cytosol | 1.1.1.38, 1.1.1.39 | 1051661_._4_._peg_._787 | -
rxn00161_c: (S)-Malate:NADP+ oxidoreductase(oxaloacetate-decarboxylating) | NADP + L-Malate => NADPH + CO2 + Pyruvate | cytosol | 1.1.1.40 | 1051661_._4_._peg_._1083 | -

Genes: 1051661_._4_._peg_._1759, 1051661_._4_._peg_._984, 1051661_._4_._peg_._2415, 1051661_._4_._peg_._2767, 1051661_._4_._peg_._998, 1051661_._4_._peg_._1807, 1051661_._4_._peg_._1814, 1051661_._4_._peg_._1213, 1051661_._4_._peg_._1150, 1051661_._4_._peg_._1641, 1051661_._4_._peg_._582, 1051661_._4_._peg_._7, 1051661_._4_._peg_._1508, 1051661_._4_._peg_._1475, 1051661_._4_._peg_._787, 1051661_._4_._peg_._1083, 1051661_._4_._peg_._1699, 1051661_._4_._peg_._2275, 1051661_._4_._peg_._100, 1051661_._4_._peg_._102